One subsystem of AGORA2 Staphylococcus epidermidis NIH08001, a genome-scale metabolic model of Staphylococcus epidermidis NIH08001, version 2.01: 10 reactions and 13 genes.

- 1-Pyrroline-5-carboxylate + 2 H2O + NAD+ → L-glutamate + H+ + NADH in the cytosol. 1-pyrroline-5-carboxylate dehydrogenase (EC 1.5.1.12), encoded by HMPREF1390_RS03390.
- ATP + L-glutamate + H+ ⇌ ADP + L-Glutamyl 1-phosphate in the cytosol. ATP:L-glutamate 1-phosphotransferase, encoded by WP_001829665.1 or HMPREF1390_RS07260.
- ATP + L-glutamate + Ammonium → ADP + L-glutamine + H+ + phosphate in the cytosol. Glutamine Synthetase (EC 6.3.1.2), encoded by 1155135.3.500_18.peg.
- 2 L-glutamate + NADP+ ⇌ 2-Oxoglutarate + L-glutamine + H+ + NADPH in the cytosol. L-Glutamate:NADP+ oxidoreductase (transaminating) (EC 1.4.1.13), encoded by HMPREF1390_RS05580 and HMPREF1390_RS05585.
- 2-Oxoglutarate + D-alanine ⇌ D-Glutamate + Pyruvate in the cytosol. D-alanine transaminase (EC 2.6.1.21), encoded by HMPREF1390_RS11320 or dat [WP_001830829.1].
- D-Glutamate ⇌ 5-Oxo-D-proline + H2O in the cytosol. D-Glutamate hydro-lyase (cyclizing), encoded by HMPREF1390_RS01445.
- D-Glutamate ⇌ L-glutamate in the cytosol. glutamate racemase (EC 5.1.1.3), encoded by 1155135.3.642.peg.
- L-glutamate + H+ → 4-Aminobutanoate + CO2 in the cytosol. Glutamate Decarboxylase (EC 4.1.1.15), encoded by HMPREF1390_RS00405.
- 2-Oxoglutarate + L-glutamine + H+ + NADH → 2 L-glutamate + NAD+ in the cytosol. glutamate synthase (NADH2) (EC 1.4.1.13), encoded by 1155135.3.1262_2.peg or 1155135.3.1263_1.peg.
- L-Glutamate 5-semialdehyde + H2O + NAD+ → L-glutamate + 2 H+ + NADH in the cytosol. 1-pyrroline-5-carboxylate dehydrogenase (EC 1.5.1.12), encoded by HMPREF1390_RS03390.

Subsystem: Glutamate metabolism